Organism: Saccharomyces cerevisiae
Category: Metabolite Pathway / Metabolic

Reactions
1. Hydrogen Ion + Glycerone phosphate + NADPH => NADP + Glycerol 3-phosphate
2. (2E)-Hexadecenoyl-CoA + Glycerol 3-phosphate => Coenzyme A + 1-palmitoylglycerol 3-phosphate; catalyst: Glycerol-3-phosphate O-acyltransferase (GPT2, SCT1)
3. Palmityl-CoA + 1-palmitoylglycerol 3-phosphate => Coenzyme A + PA(10:0/15:1(9Z)); catalyst: oleoyl-CoA: lysophosphatidate acyltransferase (LOA1, ALE1, TGL4, SLC1, TGL5)
4. Transport: PA(10:0/15:1(9Z)) [Endoplasmic Reticulum] => PA(10:0/15:1(9Z)) [Mitochondrial Outer Membrane]; transporter: ERMES COMPLEX (MMM1, MDM12, MDM10, MDM34)
5. Transport: PA(10:0/15:1(9Z)) [Mitochondrial Outer Membrane] => PA(10:0/15:1(9Z)) [Inner Membrane]; transporter: Ups1/Mdm35p heterodimer (UPS1, MDM35)
6. Cytidine triphosphate + PA(10:0/15:1(9Z)) + Hydrogen Ion => Pyrophosphate + CDP-DG(10:0/15:1(9Z)); catalyst: Phosphatidate cytidylyltransferase (CDS1, TAM41); EC 2.7.7.41
7. Glycerol 3-phosphate + CDP-DG(10:0/15:1(9Z)) => Cytidine monophosphate + PGP(16:0/16:0) + Hydrogen Ion; catalyst: CDP-diacylglycerol--glycerol-3-phosphate 3-phosphatidyltransferase (PGS1); EC 2.7.8.5
8. Water + PGP(16:0/16:0) => PG(16:0/16:0) + Phosphate; catalyst: Phosphatidylglycerophosphatase GEP4, mitochondrial (GEP4); EC 3.1.3.27
9. PG(16:0/16:0) + CDP-DG(18:0/27:1(11Z)) => Cytidine monophosphate + Hydrogen Ion + CL(10:0/15:1(9Z)/18:0/27:1(11Z)); catalyst: Cardiolipin synthase (CMP-forming) (CRD1); EC 2.7.8.41
10. CL(10:0/15:1(9Z)/18:0/27:1(11Z)) => CL(10:0/15:1(9Z)/18:0/27:1(11Z)) (the change is not specified)
11. CL(10:0/15:1(9Z)/18:0/27:1(11Z)) => 1-MLCL(0:0/10:0/15:1(9Z)/18:0); catalyst: lipase Cldp1 (CENPK1137D_3078)
12. 1-MLCL(0:0/10:0/15:1(9Z)/18:0) => 2-MLCL(10:0/15:1(9Z)/18:0/0:0)
13. 2-MLCL(10:0/15:1(9Z)/18:0/0:0) => 2-MLCL(10:0/15:1(9Z)/18:0/0:0) (the change is not specified)
14. 2-MLCL(10:0/15:1(9Z)/18:0/0:0) => CL(10:0/15:1(9Z)/18:0/27:1(11Z)); catalyst: transacylase Taz1p (CENPK1137D_1833)

Proteins
Glycerol-3-phosphate O-acyltransferase 2 (GPT2, P36148); Glycerol-3-phosphate O-acyltransferase 1 (SCT1, P32784); acyl-CoA:lyso-phospholipid acyltransferase (ALE1, Q08548); Probable 1-acyl-sn-glycerol-3-phosphate acyltransferase (SLC1, P33333); Lipase 4 (TGL4, P36165); Lysophosphatidic acid:oleoyl-CoA acyltransferase 1 (LOA1, Q06508); Lipase 5 (TGL5, Q12043); CDP-diacylglycerol--glycerol-3-phosphate 3-phosphatidyltransferase (PGS1, P25578); Phosphatidate cytidylyltransferase, mitochondrial (TAM41, P53230); Phosphatidylglycerophosphatase GEP4, mitochondrial (GEP4, P38812); Protein UPS1, mitochondrial (UPS1, Q05776); Mitochondrial distribution and morphology protein 34 (MDM34, P53083); Phosphatidate cytidylyltransferase (CDS1, P38221); Mitochondrial distribution and morphology protein 35 (MDM35, O60200); Maintenance of mitochondrial morphology protein 1 (MMM1, P41800); Mitochondrial distribution and morphology protein 10 (MDM10, P18409); Mitochondrial distribution and morphology protein 12 (MDM12, Q92328); Cardiolipin synthase (CMP-forming) (CRD1, Q07560); lipase Cldp1 (CENPK1137D_3078, N1P9W4); transacylase Taz1p (CENPK1137D_1833, N1NWI7)

Metabolites
(2E)-Hexadecenoyl-CoA; 1-MLCL(0:0/10:0/15:1(9Z)/18:0); 1-palmitoylglycerol 3-phosphate; 2-MLCL(10:0/15:1(9Z)/18:0/0:0); CDP-DG(10:0/15:1(9Z)); CDP-DG(18:0/27:1(11Z)); CL(10:0/15:1(9Z)/18:0/27:1(11Z)); Coenzyme A; Cytidine monophosphate; Cytidine triphosphate; Glycerol 3-phosphate; Glycerone phosphate; Hydrogen Ion; NADP; NADPH; PA(10:0/15:1(9Z)); PG(16:0/16:0); PGP(16:0/16:0); Palmityl-CoA; Phosphate; Pyrophosphate; Water

Summary
The biosynthesis of cardiolipin (CL) begins in the endoplasmic reticulum. Glycerone phosphate interacts with an NADPH resulting in the release of NADP and glycerol 3-phosphate. Glycerol 3-phosphate reacts with glycerol-3-phosphate O-acyltransferase resulting in the release of 1-acyl-sn-glycerol 3-phosphate (lysophosphatidic acid or LysoPA). The resulting compound reacts with an acyl-CoA via lysophosphatidate acyltransferase, resulting in the release of a phosphatidic acid (PA or 1,2-diacyl-sn-glycerol 3-phosphate). Phosphatidic acid is transported to the mitochondrial outer membrane. Once in, it gets transported into the mitochondrial inner membrane. The phosphatidic acid reacts with cytidine triphosphate through a phosphatidate cytidyltransferase resulting in the release of a CDP-diacylglycerol (CDP-DG). The resulting compound reacts with a glycerol 3-phosphate through a CDP-diacylglycerol-glycerol-3-phosphate 3-phosphatidyltransferase resulting in the release of cytidine monophosphate and phosphatidylglycerophosphate (PGP). PGP reacts with phosphatidylglycerophosphatase GEP4 resulting in the release of phosphatidylglycerol (PG). PG reacts with a CDP-DG through a cardiolipin synthase resulting in the release of CL and cytidine monophosphate. Cardiolipin remodelling begins with the removal of an acyl chain to form 1-monolysocardiolipin (1-MLCL) via the lipase Cld1p. This is followed by the enzyme Taz1p transferring an acyl chain from a phospholipid (e.g. phosphatidylcholine) to reform cardiolipin.

References
PMID 8196651, PMID 7961476, PMID 15210723, PMID 7476212, PMID 8789261, PMID 9169874, PMID 11544256, PMID 8196765, PMID 24374639, PMID 7608137, PMID 1332308, PMID 8972579, PMID 8203164

Pathway: Cardiolipin Biosynthesis CL(10:0/15:1(9Z)/18:0/27:1(11Z)) (SMP0004299, PW005097)